# Biosynthesis of secondary metabolites - Flavivirga eckloniae (part 1 of 2)
KEGG pathway fek01110
Organism: Flavivirga eckloniae (Prokaryotes > Bacteria > Bacteroidota > Flavivirga)
Derived from the reference map by orthology, which does not show that the pathway is active here.
Class: Pathway map

[Valine/isoleucine biosynthesis, pyruvate => valine / 2-oxobutanoate => isoleucine (module M00019, complete in this genome)]
(1) Pyruvate <=> (S)-2-Acetolactate. (S)-2-Acetolactate + CO2 <=> 2 Pyruvate (R00226, EC 2.2.1.6). Catalysed by acetolactate synthase I/II/III large subunit: ilvB (C1H87_15385); acetolactate synthase I/III small subunit: ilvN (C1H87_15390).
(2) (S)-2-Acetolactate <=> 3-Hydroxy-3-methyl-2-oxobutanoic acid (R05071, EC 1.1.1.86). Catalysed by ketol-acid reductoisomerase: C1H87_15395.
(3) 3-Hydroxy-3-methyl-2-oxobutanoic acid <=> (R)-2,3-Dihydroxy-3-methylbutanoate. (R)-2,3-Dihydroxy-3-methylbutanoate + NADP+ <=> 3-Hydroxy-3-methyl-2-oxobutanoic acid + NADPH + H+ (R04440, EC 1.1.1.86). Catalysed by ketol-acid reductoisomerase: C1H87_15395.
Alternative to steps 2-3: (S)-2-Acetolactate => (R)-2,3-Dihydroxy-3-methylbutanoate. (R)-2,3-Dihydroxy-3-methylbutanoate + NADP+ <=> (S)-2-Acetolactate + NADPH + H+ (R04439, EC 1.1.1.86). Catalysed by ketol-acid reductoisomerase: C1H87_15395.
(4) (R)-2,3-Dihydroxy-3-methylbutanoate <=> 3-Methyl-2-oxobutanoic acid. (R)-2,3-Dihydroxy-3-methylbutanoate <=> 3-Methyl-2-oxobutanoic acid + H2O (R04441, EC 4.2.1.9). Catalysed by dihydroxy-acid dehydratase: ilvD (C1H87_15380).
(5) 3-Methyl-2-oxobutanoic acid <=> L-Valine. L-Valine + 2-Oxoglutarate <=> 3-Methyl-2-oxobutanoic acid + L-Glutamate (R01214, EC 2.6.1.42). Catalysed by branched-chain amino acid aminotransferase: C1H87_04445, C1H87_20815.
(6) New starting compound: 2-Oxobutanoate <=> (S)-2-Aceto-2-hydroxybutanoate. Pyruvate + 2-Oxobutanoate <=> (S)-2-Aceto-2-hydroxybutanoate + CO2 (R08648, EC 2.2.1.6). Catalysed by acetolactate synthase I/II/III large subunit: ilvB; acetolactate synthase I/III small subunit: ilvN.
(7) (S)-2-Aceto-2-hydroxybutanoate <=> (R)-3-Hydroxy-3-methyl-2-oxopentanoate (R05069, EC 1.1.1.86). Catalysed by ketol-acid reductoisomerase: C1H87_15395.
(8) (R)-3-Hydroxy-3-methyl-2-oxopentanoate <=> (R)-2,3-Dihydroxy-3-methylpentanoate. (R)-2,3-Dihydroxy-3-methylpentanoate + NADP+ <=> (R)-3-Hydroxy-3-methyl-2-oxopentanoate + NADPH + H+ (R05068, EC 1.1.1.86). Catalysed by ketol-acid reductoisomerase: C1H87_15395.
(9) (R)-2,3-Dihydroxy-3-methylpentanoate <=> (S)-3-Methyl-2-oxopentanoic acid. (R)-2,3-Dihydroxy-3-methylpentanoate <=> (S)-3-Methyl-2-oxopentanoic acid + H2O (R05070, EC 4.2.1.9). Catalysed by dihydroxy-acid dehydratase: ilvD.
(10) (S)-3-Methyl-2-oxopentanoic acid <=> L-Isoleucine. L-Isoleucine + 2-Oxoglutarate <=> (S)-3-Methyl-2-oxopentanoic acid + L-Glutamate (R02199, EC 2.6.1.42). Catalysed by branched-chain amino acid aminotransferase: C1H87_04445, C1H87_20815.

[Histidine biosynthesis, PRPP => histidine (module M00026, complete in this genome)]
(1) 5-Phospho-alpha-D-ribose 1-diphosphate <=> 1-(5-Phospho-D-ribosyl)-ATP. 1-(5-Phospho-D-ribosyl)-ATP + Diphosphate <=> ATP + 5-Phospho-alpha-D-ribose 1-diphosphate (R01071, EC 2.4.2.17). Catalysed by ATP phosphoribosyltransferase: C1H87_00630.
(2) 1-(5-Phospho-D-ribosyl)-ATP <=> Phosphoribosyl-AMP. 1-(5-Phospho-D-ribosyl)-ATP + H2O <=> Phosphoribosyl-AMP + Diphosphate (R04035, EC 3.6.1.31). Catalysed by phosphoribosyl-AMP cyclohydrolase / phosphoribosyl-ATP pyrophosphohydrolase: C1H87_00670.
(3) Phosphoribosyl-AMP <=> 5-(5-Phospho-D-ribosylaminoformimino)-1-(5-phosphoribosyl)-imidazole-4-carboxamide. Phosphoribosyl-AMP + H2O <=> 5-(5-Phospho-D-ribosylaminoformimino)-1-(5-phosphoribosyl)-imidazole-4-carboxamide (R04037, EC 3.5.4.19). Catalysed by phosphoribosyl-AMP cyclohydrolase / phosphoribosyl-ATP pyrophosphohydrolase: C1H87_00670.
(4) 5-(5-Phospho-D-ribosylaminoformimino)-1-(5-phosphoribosyl)-imidazole-4-carboxamide <=> N-(5'-Phospho-D-1'-ribulosylformimino)-5-amino-1-(5''-phospho-D-ribosyl)-4-imidazolecarboxamide (R04640, EC 5.3.1.16). Catalysed by phosphoribosylformimino-5-aminoimidazole carboxamide ribotide isomerase: hisA (C1H87_00660).
(5) N-(5'-Phospho-D-1'-ribulosylformimino)-5-amino-1-(5''-phospho-D-ribosyl)-4-imidazolecarboxamide <=> D-erythro-1-(Imidazol-4-yl)glycerol 3-phosphate. N-(5'-Phospho-D-1'-ribulosylformimino)-5-amino-1-(5''-phospho-D-ribosyl)-4-imidazolecarboxamide + L-Glutamine <=> D-erythro-1-(Imidazol-4-yl)glycerol 3-phosphate + 1-(5'-Phosphoribosyl)-5-amino-4-imidazolecarboxamide + L-Glutamate (R04558, EC 4.3.2.10). Catalysed by imidazole glycerol-phosphate synthase subunit HisF: C1H87_00665; imidazole glycerol-phosphate synthase subunit HisH: hisH (C1H87_00655).
(6) D-erythro-1-(Imidazol-4-yl)glycerol 3-phosphate <=> 3-(Imidazol-4-yl)-2-oxopropyl phosphate. D-erythro-1-(Imidazol-4-yl)glycerol 3-phosphate <=> 3-(Imidazol-4-yl)-2-oxopropyl phosphate + H2O (R03457, EC 4.2.1.19). Catalysed by imidazoleglycerol-phosphate dehydratase / histidinol-phosphatase: C1H87_00650.
(7) 3-(Imidazol-4-yl)-2-oxopropyl phosphate <=> L-Histidinol phosphate. L-Histidinol phosphate + 2-Oxoglutarate <=> 3-(Imidazol-4-yl)-2-oxopropyl phosphate + L-Glutamate (R03243, EC 2.6.1.9). Catalysed by histidinol-phosphate aminotransferase: hisC (C1H87_00645).
(8) L-Histidinol phosphate <=> L-Histidinol. L-Histidinol phosphate + H2O <=> L-Histidinol + Orthophosphate (R03013, EC 3.1.3.15). Catalysed by imidazoleglycerol-phosphate dehydratase / histidinol-phosphatase: C1H87_00650.
(9) L-Histidinol <=> L-Histidinal. L-Histidinol + NAD+ <=> L-Histidinal + NADH + H+ (R03012, EC 1.1.1.23). Catalysed by histidinol dehydrogenase: hisD (C1H87_00640).
(10) L-Histidinal <=> L-Histidine. L-Histidinal + H2O + NAD+ <=> L-Histidine + NADH + H+ (R01163, EC 1.1.1.23). Catalysed by histidinol dehydrogenase: hisD.

[Heme biosynthesis, plants and bacteria, glutamate => heme (module M00121, complete in this genome)]
(1) L-Glutamate <=> L-Glutamyl-tRNA(Glu). tRNA(Glu) + L-Glutamate + ATP <=> L-Glutamyl-tRNA(Glu) + Diphosphate + AMP (R05578, EC 6.1.1.17). Catalysed by glutamyl-tRNA synthetase: C1H87_12255.
(2) L-Glutamyl-tRNA(Glu) <=> (S)-4-Amino-5-oxopentanoate. L-Glutamyl-tRNA(Glu) + NADPH + H+ <=> (S)-4-Amino-5-oxopentanoate + tRNA(Glu) + NADP+ (R04109, EC 1.2.1.70). Catalysed by glutamyl-tRNA reductase: hemA (C1H87_11540).
(3) (S)-4-Amino-5-oxopentanoate <=> 5-Aminolevulinate. 5-Aminolevulinate <=> (S)-4-Amino-5-oxopentanoate (R02272, EC 5.4.3.8). Catalysed by glutamate-1-semialdehyde 2,1-aminomutase: hemL (C1H87_07940).
(4) 5-Aminolevulinate <=> Porphobilinogen. 2 5-Aminolevulinate <=> Porphobilinogen + 2 H2O (R00036, EC 4.2.1.24). Catalysed by porphobilinogen synthase: C1H87_11575.
(5) Porphobilinogen <=> Hydroxymethylbilane. 4 Porphobilinogen + H2O <=> Hydroxymethylbilane + 4 Ammonia (R00084, EC 2.5.1.61). Catalysed by hydroxymethylbilane synthase: C1H87_11545.
(6) Hydroxymethylbilane <=> Uroporphyrinogen III. Hydroxymethylbilane <=> Uroporphyrinogen III + H2O (R03165, EC 4.2.1.75). Catalysed by uroporphyrinogen-III synthase: C1H87_14830.
(7) Uroporphyrinogen III <=> Coproporphyrinogen III. Uroporphyrinogen III <=> Coproporphyrinogen III + 4 CO2 (R03197, EC 4.1.1.37). Catalysed by uroporphyrinogen decarboxylase: hemE (C1H87_11550).
(8) Coproporphyrinogen III <=> Protoporphyrinogen IX. Coproporphyrinogen III + Oxygen <=> Protoporphyrinogen IX + 2 CO2 + 2 H2O (R03220, EC 1.3.3.3). Catalysed by coproporphyrinogen III oxidase: C1H87_11565. Alternatively: Coproporphyrinogen III + 2 S-Adenosyl-L-methionine <=> Protoporphyrinogen IX + 2 CO2 + 2 L-Methionine + 2 5'-Deoxyadenosine (R06895, EC 1.3.98.3). Catalysed by oxygen-independent coproporphyrinogen III oxidase: hemN (C1H87_19250).
(9) Protoporphyrinogen IX => Protoporphyrin. Protoporphyrinogen IX + 3 Acceptor <=> Protoporphyrin + 3 Reduced acceptor (R12605, EC 1.3.99.-). Catalysed by protoporphyrinogen IX oxidase: C1H87_11525.
(10) Protoporphyrin <=> Heme. Protoporphyrin + Fe2+ <=> Heme + 2 H+ (R00310, EC 4.98.1.1). Catalysed by protoporphyrin/coproporphyrin ferrochelatase: C1H87_11530.

[Lysine biosynthesis, DAP aminotransferase pathway, aspartate => lysine (module M00527, complete in this genome)]
(1) L-Aspartate <=> 4-Phospho-L-aspartate. ATP + L-Aspartate <=> ADP + 4-Phospho-L-aspartate (R00480, EC 2.7.2.4). Catalysed by aspartate kinase: C1H87_10710, C1H87_14345; bifunctional aspartokinase / homoserine dehydrogenase 1: C1H87_01465, C1H87_15645.
(2) 4-Phospho-L-aspartate <=> L-Aspartate 4-semialdehyde. L-Aspartate 4-semialdehyde + Orthophosphate + NADP+ <=> 4-Phospho-L-aspartate + NADPH + H+ (R02291, EC 1.2.1.11). Catalysed by aspartate-semialdehyde dehydrogenase: C1H87_12865.
(3) L-Aspartate 4-semialdehyde <=> (2S,4S)-4-Hydroxy-2,3,4,5-tetrahydrodipicolinate. L-Aspartate 4-semialdehyde + Pyruvate <=> (2S,4S)-4-Hydroxy-2,3,4,5-tetrahydrodipicolinate + H2O (R10147, EC 4.3.3.7). Catalysed by 4-hydroxy-tetrahydrodipicolinate synthase: C1H87_03510.
(4) (2S,4S)-4-Hydroxy-2,3,4,5-tetrahydrodipicolinate <=> 2,3,4,5-Tetrahydrodipicolinate. 2,3,4,5-Tetrahydrodipicolinate + NAD+ + H2O <=> (2S,4S)-4-Hydroxy-2,3,4,5-tetrahydrodipicolinate + NADH + H+ (R04198, EC 1.17.1.8). Catalysed by 4-hydroxy-tetrahydrodipicolinate reductase: dapB (C1H87_06345). Alternatively: 2,3,4,5-Tetrahydrodipicolinate + NADP+ + H2O <=> (2S,4S)-4-Hydroxy-2,3,4,5-tetrahydrodipicolinate + NADPH + H+ (R04199, EC 1.17.1.8). Catalysed by 4-hydroxy-tetrahydrodipicolinate reductase: dapB.
(5) 2,3,4,5-Tetrahydrodipicolinate <=> LL-2,6-Diaminoheptanedioate. LL-2,6-Diaminoheptanedioate + 2-Oxoglutarate <=> 2,3,4,5-Tetrahydrodipicolinate + L-Glutamate + H2O (R07613, EC 2.6.1.83). Catalysed by LL-diaminopimelate aminotransferase: C1H87_15945.
(6) LL-2,6-Diaminoheptanedioate <=> meso-2,6-Diaminoheptanedioate (R02735, EC 5.1.1.7). Catalysed by diaminopimelate epimerase: C1H87_03625.
(7) meso-2,6-Diaminoheptanedioate <=> L-Lysine. meso-2,6-Diaminoheptanedioate <=> L-Lysine + CO2 (R00451, EC 4.1.1.20). Catalysed by diaminopimelate decarboxylase: lysA (C1H87_20920).

[Tryptophan biosynthesis, chorismate => tryptophan (module M00023, complete in this genome)]
(1) Chorismate <=> Anthranilate. Chorismate + Ammonia <=> Anthranilate + Pyruvate + H2O (R00985, EC 4.1.3.27). Catalysed by anthranilate synthase component I: C1H87_17825; anthranilate synthase component II: C1H87_17820. Alternatively: Chorismate + L-Glutamine <=> Anthranilate + Pyruvate + L-Glutamate (R00986, EC 4.1.3.27). Catalysed by anthranilate synthase component I: C1H87_17825; anthranilate synthase component II: C1H87_17820.
(2) Anthranilate <=> N-(5-Phospho-D-ribosyl)anthranilate. N-(5-Phospho-D-ribosyl)anthranilate + Diphosphate <=> Anthranilate + 5-Phospho-alpha-D-ribose 1-diphosphate (R01073, EC 2.4.2.18). Catalysed by anthranilate phosphoribosyltransferase: trpD (C1H87_17815).
(3) N-(5-Phospho-D-ribosyl)anthranilate <=> 1-(2-Carboxyphenylamino)-1-deoxy-D-ribulose 5-phosphate (R03509, EC 5.3.1.24). Catalysed by phosphoribosylanthranilate isomerase: C1H87_17805.
(4) 1-(2-Carboxyphenylamino)-1-deoxy-D-ribulose 5-phosphate <=> Indoleglycerol phosphate. 1-(2-Carboxyphenylamino)-1-deoxy-D-ribulose 5-phosphate <=> Indoleglycerol phosphate + CO2 + H2O (R03508, EC 4.1.1.48). Catalysed by indole-3-glycerol phosphate synthase: C1H87_17810.
(5) Indoleglycerol phosphate <=> L-Tryptophan. L-Serine + Indoleglycerol phosphate <=> L-Tryptophan + D-Glyceraldehyde 3-phosphate + H2O (R02722, EC 4.2.1.20). Catalysed by tryptophan synthase alpha chain: C1H87_17795; tryptophan synthase beta chain: trpB (C1H87_17800).

[Threonine biosynthesis, aspartate => homoserine => threonine (module M00018, complete in this genome)]
(1) L-Aspartate <=> 4-Phospho-L-aspartate. Reaction R00480 (C1H87_10710, C1H87_14345, C1H87_01465, C1H87_15645), as in step 1 of module M00527.
(2) 4-Phospho-L-aspartate <=> L-Aspartate 4-semialdehyde. Reaction R02291 (C1H87_12865), as in step 2 of module M00527.
(3) L-Aspartate 4-semialdehyde <=> L-Homoserine. L-Homoserine + NAD+ <=> L-Aspartate 4-semialdehyde + NADH + H+ (R01773, EC 1.1.1.3). Catalysed by bifunctional aspartokinase / homoserine dehydrogenase 1: C1H87_01465, C1H87_15645. Alternatively: L-Homoserine + NADP+ <=> L-Aspartate 4-semialdehyde + NADPH + H+ (R01775, EC 1.1.1.3). Catalysed by bifunctional aspartokinase / homoserine dehydrogenase 1: C1H87_01465, C1H87_15645.
(4) L-Homoserine <=> O-Phospho-L-homoserine. ATP + L-Homoserine <=> ADP + O-Phospho-L-homoserine (R01771, EC 2.7.1.39). Catalysed by homoserine kinase: C1H87_01470.
(5) O-Phospho-L-homoserine <=> L-Threonine. O-Phospho-L-homoserine + H2O <=> L-Threonine + Orthophosphate (R01466, EC 4.2.3.1). Catalysed by threonine synthase: C1H87_01475.

[Lycopene biosynthesis, geranylgeranyl-PP => lycopene (module M00097, complete in this genome)]
(1) Geranylgeranyl diphosphate <=> Prephytoene diphosphate. 2 Geranylgeranyl diphosphate <=> Diphosphate + Prephytoene diphosphate (R02065, EC 2.5.1.32). Catalysed by 15-cis-phytoene synthase: C1H87_21135.
(2) Prephytoene diphosphate <=> 15-cis-Phytoene. Prephytoene diphosphate <=> Diphosphate + 15-cis-Phytoene (R04218, EC 2.5.1.32). Catalysed by 15-cis-phytoene synthase: C1H87_21135.
(3) 15-cis-Phytoene <=> 15,9'-dicis-Phytofluene. Reaction R09653. No gene is listed for this step.
(4) 15,9'-dicis-Phytofluene <=> 9,15,9'-tricis-zeta-Carotene. Reaction R09654. No gene is listed for this step.
(5) 9,15,9'-tricis-zeta-Carotene <=> 9,9'-dicis-zeta-Carotene. Reaction R09655. No gene is listed for this step.
(6) 9,9'-dicis-zeta-Carotene <=> 7,9,9'-tricis-Neurosporene. Reaction R09656. No gene is listed for this step.
(7) 7,9,9'-tricis-Neurosporene <=> 7,9,7',9'-tetracis-Lycopene. Reaction R09658. No gene is listed for this step.
(8) 7,9,7',9'-tetracis-Lycopene <=> Lycopene. Reaction R07512. No gene is listed for this step.
(9) From the product of step 2: 15-cis-Phytoene <=> all-trans-Phytofluene. 15-cis-Phytoene + Acceptor <=> all-trans-Phytofluene + Reduced acceptor (R09692, EC 1.3.99.28, 1.3.99.29, 1.3.99.31). Catalysed by phytoene desaturase: C1H87_21140.
(10) all-trans-Phytofluene <=> all-trans-zeta-Carotene. all-trans-Phytofluene + Acceptor <=> all-trans-zeta-Carotene + Reduced acceptor (R04787, EC 1.3.99.28, 1.3.99.29, 1.3.99.31). Catalysed by phytoene desaturase: C1H87_21140.
(11) all-trans-zeta-Carotene <=> all-trans-Neurosporene. all-trans-zeta-Carotene + Reduced acceptor + Oxygen <=> all-trans-Neurosporene + 2 H2O + Acceptor (R04798, EC 1.3.99.26, 1.3.99.28, 1.3.99.31). Catalysed by phytoene desaturase: C1H87_21140.
(12) all-trans-Neurosporene <=> Lycopene. all-trans-Neurosporene + Reduced acceptor + Oxygen <=> Lycopene + Acceptor + 2 H2O (R04800, EC 1.3.99.26, 1.3.99.31). Catalysed by phytoene desaturase: C1H87_21140.

[Leucine biosynthesis, 2-oxoisovalerate => 2-oxoisocaproate (module M00432, complete in this genome)]
(1) 3-Methyl-2-oxobutanoic acid + Acetyl-CoA <=> alpha-Isopropylmalate. alpha-Isopropylmalate + CoA <=> Acetyl-CoA + 3-Methyl-2-oxobutanoic acid + H2O (R01213, EC 2.3.3.13). Catalysed by 2-isopropylmalate synthase: C1H87_15630.
(2) alpha-Isopropylmalate <=> (2R,3S)-3-Isopropylmalate. alpha-Isopropylmalate <=> 2-Isopropylmaleate + H2O (R03968, EC 4.2.1.33). Catalysed by 3-isopropylmalate/(R)-2-methylmalate dehydratase large subunit: leuC (C1H87_00750); 3-isopropylmalate/(R)-2-methylmalate dehydratase small subunit: leuD (C1H87_00755). Then: (2R,3S)-3-Isopropylmalate <=> 2-Isopropylmaleate + H2O (R04001, EC 4.2.1.33). Catalysed by 3-isopropylmalate/(R)-2-methylmalate dehydratase large subunit: leuC; 3-isopropylmalate/(R)-2-methylmalate dehydratase small subunit: leuD.
(3) (2R,3S)-3-Isopropylmalate => 4-Methyl-2-oxopentanoate. (2R,3S)-3-Isopropylmalate + NAD+ <=> (2S)-2-Isopropyl-3-oxosuccinate + NADH + H+ (R04426, EC 1.1.1.85). Catalysed by 3-isopropylmalate dehydrogenase: leuB (C1H87_00765), leuB (C1H87_15625). Then: 4-Methyl-2-oxopentanoate + CO2 <=> (2S)-2-Isopropyl-3-oxosuccinate (R01652). Non-enzymatic.

[dTDP-L-Rha biosynthesis, Glc-1P => dTDP-L-Rha (module M00793, complete in this genome)]
(1) D-Glucose 1-phosphate <=> dTDP-glucose. dTTP + D-Glucose 1-phosphate <=> Diphosphate + dTDP-glucose (R02328, EC 2.7.7.24). Catalysed by glucose-1-phosphate thymidylyltransferase: C1H87_11765, rfbA (C1H87_12030).
(2) dTDP-glucose <=> dTDP-4-oxo-6-deoxy-D-glucose. dTDP-glucose <=> dTDP-4-oxo-6-deoxy-D-glucose + H2O (R06513, EC 4.2.1.46). Catalysed by dTDP-glucose 4,6-dehydratase: C1H87_11920, rfbB (C1H87_12035).
(3) dTDP-4-oxo-6-deoxy-D-glucose <=> dTDP-4-dehydro-beta-L-rhamnose (R06514, EC 5.1.3.13). Catalysed by dTDP-4-dehydrorhamnose 3,5-epimerase: rfbC (C1H87_12025).
(4) dTDP-4-dehydro-beta-L-rhamnose <=> dTDP-L-rhamnose. dTDP-L-rhamnose + NADP+ <=> dTDP-4-dehydro-beta-L-rhamnose + NADPH + H+ (R02777, EC 1.1.1.133). Catalysed by dTDP-4-dehydrorhamnose reductase: rfbD (C1H87_12020).

[C10-C20 isoprenoid biosynthesis, bacteria (module M00364, complete in this genome)]
(1) Dimethylallyl diphosphate + Isopentenyl diphosphate <=> Geranyl diphosphate. Dimethylallyl diphosphate + Isopentenyl diphosphate <=> Diphosphate + Geranyl diphosphate (R01658, EC 2.5.1.1). Catalysed by geranylgeranyl diphosphate synthase, type II: C1H87_09975, C1H87_21960.
(2) Geranyl diphosphate + Isopentenyl diphosphate <=> trans,trans-Farnesyl diphosphate. Geranyl diphosphate + Isopentenyl diphosphate <=> Diphosphate + trans,trans-Farnesyl diphosphate (R02003, EC 2.5.1.10). Catalysed by geranylgeranyl diphosphate synthase, type II: C1H87_09975, C1H87_21960.
(3) trans,trans-Farnesyl diphosphate + Isopentenyl diphosphate <=> Geranylgeranyl diphosphate. trans,trans-Farnesyl diphosphate + Isopentenyl diphosphate <=> Diphosphate + Geranylgeranyl diphosphate (R02061, EC 2.5.1.29). Catalysed by geranylgeranyl diphosphate synthase, type II: C1H87_09975, C1H87_21960.

[Riboflavin biosynthesis, plants and bacteria, GTP => riboflavin/FMN/FAD (module M00125, partly present)]
(1) GTP <=> 2,5-Diamino-6-(5-phospho-D-ribosylamino)pyrimidin-4(3H)-one. GTP + 4 H2O <=> Formate + 2,5-Diamino-6-(5-phospho-D-ribosylamino)pyrimidin-4(3H)-one + 2 Orthophosphate (R00425, EC 3.5.4.25). Catalysed by 3,4-dihydroxy 2-butanone 4-phosphate synthase / GTP cyclohydrolase II: ribB (C1H87_01870).
(2) 2,5-Diamino-6-(5-phospho-D-ribosylamino)pyrimidin-4(3H)-one <=> 5-Amino-6-(5'-phosphoribosylamino)uracil. 2,5-Diamino-6-(5-phospho-D-ribosylamino)pyrimidin-4(3H)-one + H2O <=> 5-Amino-6-(5'-phosphoribosylamino)uracil + Ammonia (R03459, EC 3.5.4.26). Catalysed by diaminohydroxyphosphoribosylaminopyrimidine deaminase / 5-amino-6-(5-phosphoribosylamino)uracil reductase: ribD (C1H87_03570).
(3) 5-Amino-6-(5'-phosphoribosylamino)uracil <=> 5-Amino-6-(5'-phospho-D-ribitylamino)uracil. 5-Amino-6-(5'-phospho-D-ribitylamino)uracil + NADP+ <=> 5-Amino-6-(5'-phosphoribosylamino)uracil + NADPH + H+ (R03458, EC 1.1.1.193). Catalysed by diaminohydroxyphosphoribosylaminopyrimidine deaminase / 5-amino-6-(5-phosphoribosylamino)uracil reductase: ribD.
(4) 5-Amino-6-(5'-phospho-D-ribitylamino)uracil <=> 5-Amino-6-(1-D-ribitylamino)uracil. Reaction R07280. No gene is listed for this step.
(5) New starting compound: D-Ribulose 5-phosphate <=> L-3,4-Dihydroxybutan-2-one 4-phosphate. D-Ribulose 5-phosphate <=> L-3,4-Dihydroxybutan-2-one 4-phosphate + Formate (R07281, EC 4.1.99.12). Catalysed by 3,4-dihydroxy 2-butanone 4-phosphate synthase / GTP cyclohydrolase II: ribB.
(6) 5-Amino-6-(1-D-ribitylamino)uracil + L-3,4-Dihydroxybutan-2-one 4-phosphate <=> 6,7-Dimethyl-8-(D-ribityl)lumazine. 5-Amino-6-(1-D-ribitylamino)uracil + L-3,4-Dihydroxybutan-2-one 4-phosphate <=> 6,7-Dimethyl-8-(D-ribityl)lumazine + 2 H2O + Orthophosphate (R04457, EC 2.5.1.78). Catalysed by 6,7-dimethyl-8-ribityllumazine synthase: C1H87_06395.
(7) 6,7-Dimethyl-8-(D-ribityl)lumazine <=> Riboflavin. 2 6,7-Dimethyl-8-(D-ribityl)lumazine <=> Riboflavin + 5-Amino-6-(1-D-ribitylamino)uracil (R00066, EC 2.5.1.9). Catalysed by riboflavin synthase: C1H87_12760.
(8) Riboflavin <=> FMN. ATP + Riboflavin <=> ADP + FMN (R00549, EC 2.7.1.26). Catalysed by riboflavin kinase / FMN adenylyltransferase: C1H87_13830.
(9) FMN <=> FAD. ATP + FMN <=> Diphosphate + FAD (R00161, EC 2.7.7.2). Catalysed by riboflavin kinase / FMN adenylyltransferase: C1H87_13830.

[Menaquinone biosynthesis, chorismate (+ polyprenyl-PP) => menaquinol (module M00116, partly present)]
(1) Chorismate <=> Isochorismate (R01717, EC 5.4.4.2). Catalysed by isochorismate synthase: C1H87_21835.
(2) Isochorismate <=> 2-Succinyl-5-enolpyruvyl-6-hydroxy-3-cyclohexene-1-carboxylate. Isochorismate + 2-Oxoglutarate <=> 2-Succinyl-5-enolpyruvyl-6-hydroxy-3-cyclohexene-1-carboxylate + CO2 (R08165, EC 2.2.1.9). Catalysed by 2-succinyl-5-enolpyruvyl-6-hydroxy-3-cyclohexene-1-carboxylate synthase: C1H87_21845.
(3) 2-Succinyl-5-enolpyruvyl-6-hydroxy-3-cyclohexene-1-carboxylate <=> (1R,6R)-6-Hydroxy-2-succinylcyclohexa-2,4-diene-1-carboxylate. Reaction R08166. No gene is listed for this step.
(4) (1R,6R)-6-Hydroxy-2-succinylcyclohexa-2,4-diene-1-carboxylate <=> 2-Succinylbenzoate. Reaction R04031. No gene is listed for this step.
(5) 2-Succinylbenzoate <=> 2-Succinylbenzoyl-CoA. ATP + 2-Succinylbenzoate + CoA <=> AMP + Diphosphate + 2-Succinylbenzoyl-CoA (R04030, EC 6.2.1.26). Catalysed by o-succinylbenzoate---CoA ligase: C1H87_23055.
(6) 2-Succinylbenzoyl-CoA <=> 1,4-Dihydroxy-2-naphthoyl-CoA. 2-Succinylbenzoyl-CoA <=> 1,4-Dihydroxy-2-naphthoyl-CoA + H2O (R07263, EC 4.1.3.36). Catalysed by naphthoate synthase: C1H87_23030.
(7) 1,4-Dihydroxy-2-naphthoyl-CoA <=> 1,4-Dihydroxy-2-naphthoate. 1,4-Dihydroxy-2-naphthoyl-CoA + H2O <=> 1,4-Dihydroxy-2-naphthoate + CoA (R07262, EC 3.1.2.28). Catalysed by 1,4-dihydroxy-2-naphthoyl-CoA hydrolase: C1H87_21830.
(8) 1,4-Dihydroxy-2-naphthoate + all-trans-Polyprenyl diphosphate <=> Demethylmenaquinol. all-trans-Polyprenyl diphosphate + 1,4-Dihydroxy-2-naphthoate <=> Demethylmenaquinol + Diphosphate + CO2 (R10757, EC 2.5.1.74). Catalysed by 1,4-dihydroxy-2-naphthoate polyprenyltransferase: menA (C1H87_23035).
(9) Demethylmenaquinol <=> Menaquinol. Demethylmenaquinol + S-Adenosyl-L-methionine <=> Menaquinol + S-Adenosyl-L-homocysteine (R09736, EC 2.1.1.163). Catalysed by demethylmenaquinone methyltransferase / 2-methoxy-6-polyprenyl-1,4-benzoquinol methylase: C1H87_06915.

[Siroheme biosynthesis, glutamyl-tRNA => siroheme (module M00846, partly present)]
(1) L-Glutamyl-tRNA(Glu) <=> (S)-4-Amino-5-oxopentanoate. Reaction R04109 (hemA), as in step 2 of module M00121.
(2) (S)-4-Amino-5-oxopentanoate <=> 5-Aminolevulinate. Reaction R02272 (hemL), as in step 3 of module M00121.
(3) 5-Aminolevulinate <=> Porphobilinogen. Reaction R00036 (C1H87_11575), as in step 4 of module M00121.
(4) Porphobilinogen <=> Hydroxymethylbilane. Reaction R00084 (C1H87_11545), as in step 5 of module M00121.
(5) Hydroxymethylbilane <=> Uroporphyrinogen III. Reaction R03165 (C1H87_14830), as in step 6 of module M00121.
(6) Uroporphyrinogen III <=> Precorrin 2. 2 S-Adenosyl-L-methionine + Uroporphyrinogen III <=> 2 S-Adenosyl-L-homocysteine + Precorrin 2 (R03194, EC 2.1.1.107). Catalysed by uroporphyrin-III C-methyltransferase: cobA (C1H87_15865).
(7) Precorrin 2 <=> Sirohydrochlorin. Precorrin 2 + NAD+ <=> Sirohydrochlorin + NADH + H+ (R03947, EC 1.3.1.76). Catalysed by precorrin-2 dehydrogenase: C1H87_15870.
(8) Sirohydrochlorin <=> Siroheme. Reaction R02864. No gene is listed for this step.

[Shikimate pathway, phosphoenolpyruvate + erythrose-4P => chorismate (module M00022, partly present)]
(1) Phosphoenolpyruvate + D-Erythrose 4-phosphate <=> 2-Dehydro-3-deoxy-D-arabino-heptonate 7-phosphate. Reaction R01826. No gene is listed for this step.
(2) 2-Dehydro-3-deoxy-D-arabino-heptonate 7-phosphate <=> 3-Dehydroquinate. 2-Dehydro-3-deoxy-D-arabino-heptonate 7-phosphate <=> 3-Dehydroquinate + Orthophosphate (R03083, EC 4.2.3.4). Catalysed by 3-dehydroquinate synthase: aroB (C1H87_00500).
(3) 3-Dehydroquinate <=> 3-Dehydroshikimate. 3-Dehydroquinate <=> 3-Dehydroshikimate + H2O (R03084, EC 4.2.1.10). Catalysed by 3-dehydroquinate dehydratase II: aroQ (C1H87_21530).
(4) 3-Dehydroshikimate <=> Shikimate. Reaction R02413. No gene is listed for this step.
(5) Shikimate <=> Shikimate 3-phosphate. ATP + Shikimate <=> ADP + Shikimate 3-phosphate (R02412, EC 2.7.1.71). Catalysed by shikimate kinase: C1H87_03850.
(6) Shikimate 3-phosphate <=> 5-O-(1-Carboxyvinyl)-3-phosphoshikimate. Phosphoenolpyruvate + Shikimate 3-phosphate <=> Orthophosphate + 5-O-(1-Carboxyvinyl)-3-phosphoshikimate (R03460, EC 2.5.1.19). Catalysed by 3-phosphoshikimate 1-carboxyvinyltransferase: C1H87_15995.
(7) 5-O-(1-Carboxyvinyl)-3-phosphoshikimate <=> Chorismate. 5-O-(1-Carboxyvinyl)-3-phosphoshikimate <=> Chorismate + Orthophosphate (R01714, EC 4.2.3.5). Catalysed by chorismate synthase: C1H87_22845.

[Glyoxylate cycle (module M00012, partly present)]
(1) Acetyl-CoA + Oxaloacetate <=> Citrate. Citrate + CoA <=> Acetyl-CoA + H2O + Oxaloacetate (R00351, EC 2.3.3.1). Catalysed by citrate synthase: gltA (C1H87_17330).
(2) Citrate <=> cis-Aconitate. Citrate <=> cis-Aconitate + H2O (R01325, EC 4.2.1.3). Catalysed by aconitate hydratase: C1H87_04770; aconitate hydratase 2 / 2-methylisocitrate dehydratase: C1H87_04775.
(3) cis-Aconitate <=> Isocitrate. Isocitrate <=> cis-Aconitate + H2O (R01900, EC 4.2.1.3). Catalysed by aconitate hydratase: C1H87_04770; aconitate hydratase 2 / 2-methylisocitrate dehydratase: C1H87_04775.
(4) Isocitrate <=> Glyoxylate. Reaction R00479. No gene is listed for this step.
(5) Acetyl-CoA + Glyoxylate => (S)-Malate. Reaction R00472 or R00473 then R10612. No gene is listed for this step.
(6) (S)-Malate <=> Oxaloacetate. (S)-Malate + NAD+ <=> Oxaloacetate + NADH + H+ (R00342, EC 1.1.1.37). Catalysed by malate dehydrogenase: mdh (C1H87_17590).

[Pantothenate biosynthesis, valine/L-aspartate => pantothenate (module M00119, partly present)]
(1) L-Valine <=> 3-Methyl-2-oxobutanoic acid. Reaction R01214 (C1H87_04445, C1H87_20815), as in step 5 of module M00019.
(2) 3-Methyl-2-oxobutanoic acid <=> 2-Dehydropantoate. 5,10-Methylenetetrahydrofolate + 3-Methyl-2-oxobutanoic acid + H2O <=> Tetrahydrofolate + 2-Dehydropantoate (R01226, EC 2.1.2.11). Catalysed by 3-methyl-2-oxobutanoate hydroxymethyltransferase: panB (C1H87_01770).
(3) 2-Dehydropantoate <=> (R)-Pantoate. Reaction R02472. No gene is listed for this step.
(4) New starting compound: L-Aspartate <=> beta-Alanine. L-Aspartate <=> beta-Alanine + CO2 (R00489, EC 4.1.1.11). Catalysed by aspartate 1-decarboxylase: C1H87_10765.
(5) (R)-Pantoate + beta-Alanine <=> Pantothenate. ATP + (R)-Pantoate + beta-Alanine <=> AMP + Diphosphate + Pantothenate (R02473, EC 6.3.2.1). Catalysed by pantoate--beta-alanine ligase: C1H87_10770.

[C5 isoprenoid biosynthesis, mevalonate pathway (module M00095, partly present)]
(1) Acetyl-CoA <=> Acetoacetyl-CoA. 2 Acetyl-CoA <=> CoA + Acetoacetyl-CoA (R00238, EC 2.3.1.16, 2.3.1.9). Catalysed by acetyl-CoA C-acetyltransferase: C1H87_21605; acetyl-CoA acyltransferase: C1H87_19420.
(2) Acetoacetyl-CoA + Acetyl-CoA <=> (S)-3-Hydroxy-3-methylglutaryl-CoA. Reaction R01978. No gene is listed for this step.
(3) (S)-3-Hydroxy-3-methylglutaryl-CoA <=> (R)-Mevalonate. Reaction R02082. No gene is listed for this step.
(4) (R)-Mevalonate <=> (R)-5-Phosphomevalonate. ATP + (R)-Mevalonate <=> ADP + (R)-5-Phosphomevalonate (R02245, EC 2.7.1.36). Catalysed by mevalonate kinase: C1H87_16390.
(5) (R)-5-Phosphomevalonate <=> (R)-5-Diphosphomevalonate. Reaction R03245. No gene is listed for this step.
(6) (R)-5-Diphosphomevalonate <=> Isopentenyl diphosphate. ATP + (R)-5-Diphosphomevalonate <=> ADP + Orthophosphate + Isopentenyl diphosphate + CO2 (R01121, EC 4.1.1.33). Catalysed by diphosphomevalonate decarboxylase: C1H87_16385.
(7) Isopentenyl diphosphate <=> Dimethylallyl diphosphate (R01123, EC 5.3.3.2). Catalysed by isopentenyl-diphosphate Delta-isomerase: C1H87_05760, C1H87_21340.

[Ornithine-ammonia cycle (module M00978, partly present)]
(1) Ammonia <=> L-Glutamine. ATP + L-Glutamate + Ammonia <=> ADP + Orthophosphate + L-Glutamine (R00253, EC 6.3.1.2). Catalysed by glutamine synthetase: C1H87_20535, C1H87_20540.
(2) L-Glutamine <=> Carbamoyl phosphate. 2 ATP + L-Glutamine + HCO3- + H2O <=> 2 ADP + Orthophosphate + L-Glutamate + Carbamoyl phosphate (R00575, EC 6.3.5.5). Catalysed by carbamoyl-phosphate synthase large subunit: C1H87_00320, C1H87_19720; carbamoyl-phosphate synthase small subunit: C1H87_17320.
(3) Carbamoyl phosphate <=> L-Citrulline. Reaction R01398. No gene is listed for this step.
(4) L-Citrulline <=> N-(L-Arginino)succinate. ATP + L-Citrulline + L-Aspartate <=> AMP + Diphosphate + N-(L-Arginino)succinate (R01954, EC 6.3.4.5). Catalysed by argininosuccinate synthase: C1H87_15530.
(5) N-(L-Arginino)succinate <=> L-Arginine. N-(L-Arginino)succinate <=> Fumarate + L-Arginine (R01086, EC 4.3.2.1). Catalysed by argininosuccinate lyase: argH (C1H87_15575).
(6) L-Arginine <=> CO2 + Ammonia. Reaction R13308. No gene is listed for this step.

[Phenylalanine biosynthesis, chorismate => phenylpyruvate => phenylalanine (module M00024, partly present)]
(1) Chorismate <=> Prephenate (R01715, EC 5.4.99.5). Catalysed by chorismate mutase: C1H87_15955.
(2) Prephenate <=> Phenylpyruvate. Prephenate <=> Phenylpyruvate + H2O + CO2 (R01373, EC 4.2.1.51). Catalysed by prephenate dehydratase: C1H87_15940.
(3) Phenylpyruvate <=> L-Phenylalanine. L-Phenylalanine + 2-Oxoglutarate <=> Phenylpyruvate + L-Glutamate (R00694, EC 2.6.1.1, 2.6.1.9). Catalysed by aspartate aminotransferase: C1H87_06470, C1H87_06885; histidinol-phosphate aminotransferase: hisC.

[Trehalose biosynthesis, D-glucose-1P => trehalose (module M00565, partly present)]
(1) D-Glucose 1-phosphate <=> ADP-glucose. ATP + D-Glucose 1-phosphate <=> Diphosphate + ADP-glucose (R00948, EC 2.7.7.27). Catalysed by glucose-1-phosphate adenylyltransferase: C1H87_12570.
(2) ADP-glucose <=> Amylose. ADP-glucose + Amylose <=> ADP + Amylose (R02421, EC 2.4.1.21). Catalysed by starch synthase: C1H87_10775, C1H87_12575.
(3) Amylose <=> Starch (R02110, EC 2.4.1.18). Catalysed by 1,4-alpha-glucan branching enzyme: C1H87_12565.
(4) Starch <=> Maltodextrin. Reaction R11261. No gene is listed for this step.
(5) Maltodextrin <=> 1-alpha-D-[(1->4)-alpha-D-Glucosyl](n-1)-alpha-D-glucopyranoside. Reaction R01824. No gene is listed for this step.
(6) 1-alpha-D-[(1->4)-alpha-D-Glucosyl](n-1)-alpha-D-glucopyranoside <=> alpha,alpha-Trehalose. Reaction R11256. No gene is listed for this step.

[Zeaxanthin biosynthesis, lycopene => beta-carotene => zeaxanthin (module M01045, partly present)]
(1) Lycopene <=> gamma-Carotene. Reaction R05341. No gene is listed for this step.
(2) gamma-Carotene <=> beta-Carotene. Reaction R03824. No gene is listed for this step.
(3) beta-Carotene <=> beta-Cryptoxanthin. beta-Carotene + 2 Reduced ferredoxin + H+ + Oxygen <=> beta-Cryptoxanthin + 2 Oxidized ferredoxin + H2O (R07558, EC 1.14.15.24). Catalysed by beta-carotene 3-hydroxylase: C1H87_21130.
(4) beta-Cryptoxanthin <=> Zeaxanthin. beta-Cryptoxanthin + 2 Reduced ferredoxin + H+ + Oxygen <=> Zeaxanthin + 2 Oxidized ferredoxin + H2O (R07559, EC 1.14.15.24). Catalysed by beta-carotene 3-hydroxylase: C1H87_21130.

[Further reactions]
3-Oxo-OPC8-CoA <=> OPC6-CoA. OPC6-CoA + Acetyl-CoA <=> CoA + 3-Oxo-OPC8-CoA (R07891, EC 2.3.1.16). Catalysed by acetyl-CoA acyltransferase: C1H87_19420.
3-Oxo-OPC6-CoA <=> OPC4-CoA. OPC4-CoA + Acetyl-CoA <=> CoA + 3-Oxo-OPC6-CoA (R07895, EC 2.3.1.16). Catalysed by acetyl-CoA acyltransferase: C1H87_19420.
3-Oxo-OPC4-CoA <=> (+)-7-Isojasmonic acid CoA. (+)-7-Isojasmonic acid CoA + Acetyl-CoA <=> CoA + 3-Oxo-OPC4-CoA (R07899, EC 2.3.1.16). Catalysed by acetyl-CoA acyltransferase: C1H87_19420.
2-Methyl-6-phytylquinol <=> 2,3-Dimethyl-5-phytylquinol. 2-Methyl-6-phytylquinol + S-Adenosyl-L-methionine <=> 2,3-Dimethyl-5-phytylquinol + S-Adenosyl-L-homocysteine (R07501, EC 2.1.1.295). Catalysed by MPBQ/MSBQ methyltransferase: C1H87_16935.
6-Geranylgeranyl-2-methylbenzene-1,4-diol <=> 6-Geranylgeranyl-2,3-dimethylbenzene-1,4-diol. S-Adenosyl-L-methionine + 6-Geranylgeranyl-2-methylbenzene-1,4-diol <=> S-Adenosyl-L-homocysteine + 6-Geranylgeranyl-2,3-dimethylbenzene-1,4-diol (R10710, EC 2.1.1.295). Catalysed by MPBQ/MSBQ methyltransferase: C1H87_16935.
(S)-3-Hydroxy-3-methylglutaryl-CoA <=> (R)-Mevalonate. (R)-Mevalonate + CoA + 2 NAD+ <=> (S)-3-Hydroxy-3-methylglutaryl-CoA + 2 NADH + 2 H+ (R02081, EC 1.1.1.88). Catalysed by hydroxymethylglutaryl-CoA reductase: C1H87_07610.
Glycine <=> L-Serine. 5,10-Methylenetetrahydrofolate + Glycine + H2O <=> Tetrahydrofolate + L-Serine (R00945, EC 2.1.2.1). Catalysed by glycine hydroxymethyltransferase: glyA (C1H87_02050).
Glycine <=> Ammonia. Glycine + Tetrahydrofolate + NAD+ <=> 5,10-Methylenetetrahydrofolate + Ammonia + CO2 + NADH + H+ (R01221, EC 1.4.1.27). Catalysed by glycine cleavage system P protein (glycine dehydrogenase): gcvP (C1H87_16915); dihydrolipoyl dehydrogenase: lpdA (C1H87_02910), lpdA (C1H87_21535); glycine cleavage system T protein (aminomethyltransferase): gcvT (C1H87_01505); glycine cleavage system H protein: gcvH (C1H87_09335).
2-Methoxy-6-all-trans-polyprenyl-1,4-benzoquinol <=> 5-Methoxy-2-methyl-3-(all-trans-polyprenyl)benzene-1,4-diol. S-Adenosyl-L-methionine + 2-Methoxy-6-all-trans-polyprenyl-1,4-benzoquinol <=> S-Adenosyl-L-homocysteine + 5-Methoxy-2-methyl-3-(all-trans-polyprenyl)benzene-1,4-diol (R09737, EC 2.1.1.201). Catalysed by demethylmenaquinone methyltransferase / 2-methoxy-6-polyprenyl-1,4-benzoquinol methylase: C1H87_06915.
D-Fructose 6-phosphate <=> D-Mannose 6-phosphate. D-Mannose 6-phosphate <=> D-Fructose 6-phosphate (R00772, EC 5.3.1.8). Catalysed by mannose-6-phosphate isomerase: C1H87_05750.
D-Mannose 6-phosphate <=> D-Mannose 1-phosphate (R01818, EC 5.4.2.8). Catalysed by phosphomannomutase: glmM (C1H87_01630).
D-Mannose 1-phosphate <=> GDP-mannose. GTP + D-Mannose 1-phosphate <=> Diphosphate + GDP-mannose (R00885, EC 2.7.7.13). Catalysed by mannose-1-phosphate guanylyltransferase: C1H87_16835.
D-Glyceraldehyde 3-phosphate + Pyruvate <=> 1-Deoxy-D-xylulose 5-phosphate. Pyruvate + D-Glyceraldehyde 3-phosphate <=> 1-Deoxy-D-xylulose 5-phosphate + CO2 (R05636, EC 2.2.1.7). Catalysed by 1-deoxy-D-xylulose-5-phosphate synthase: dxs (C1H87_10040).
